One subsystem of KBase model GCF_000190595.1, a genome-scale metabolic model of Cellulophaga lytica DSM 7489: 16 reactions and 20 genes.
The model file names no subsystems; reactions are grouped by the subsystem or pathway that their identifiers have in BiGG, VMH, KEGG or MetaCyc, so a group may be only a fragment of its pathway.

reaction | equation | compartment | EC | gene rule | PMID
ATP:oxaloacetate carboxy-lyase (transphosphorylating;phosphoenolpyruvate-forming) | ATP + Oxaloacetate ⇌ ADP + CO2 + Phosphoenolpyruvate | cytosol | 4.1.1.49 | pckA | -
ATP:pyruvate 2-O-phosphotransferase | ATP + Pyruvate ⇌ ADP + Phosphoenolpyruvate + H+ | cytosol | 2.7.1.40 | pyk | -
2-phospho-D-glycerate hydro-lyase (phosphoenolpyruvate-forming) | 2-Phospho-D-glycerate ⇌ H2O + Phosphoenolpyruvate | cytosol | 4.2.1.11 | eno | -
D-Glyceraldehyde-3-phosphate:NAD+ oxidoreductase(phosphorylating) | NAD + Phosphate + Glyceraldehyde3-phosphate ⇌ NADH + H+ + 1,3-Bisphospho-D-glycerate | cytosol | 1.2.1.12, 1.2.1.59 | gap and gap and CELLY_RS00045 | -
ATP:3-phospho-D-glycerate 1-phosphotransferase | ATP + 3-Phosphoglycerate ⇌ ADP + 1,3-Bisphospho-D-glycerate | cytosol | 2.7.2.3 | CELLY_RS06745 | -
Acetaldehyde:NAD+ oxidoreductase | H2O + NAD + Acetaldehyde → NADH + Acetate + 2 H+ | cytosol | 1.2.1.3, 1.2.1.5 | CELLY_RS07285 and CELLY_RS08015 | -
Acetate:CoA ligase (AMP-forming) | ATP + CoA + Acetate ⇌ PPi + AMP + Acetyl-CoA + H+ | cytosol | 6.2.1.1 | acs | -
acetyl-CoA:enzyme N6-(dihydrolipoyl)lysine S-acetyltransferase | Acetyl-CoA + Dihydrolipoamide ⇌ CoA + S-Acetyldihydrolipoamide | cytosol | 2.3.1.12 | CELLY_RS10420 | -
2-(alpha-Hydroxyethyl)thiamine diphosphate:lipoamide | Lipoamide + 2-Hydroxyethyl-ThPP ⇌ TPP + S-Acetyldihydrolipoamide | cytosol | 1.2.4.1 | CELLY_RS09830 and pdhA | -
pyruvate:thiamin diphosphate acetaldehydetransferase (decarboxylating) | Pyruvate + TPP + H+ → CO2 + 2-Hydroxyethyl-ThPP | cytosol | 1.2.4.1, 2.2.1.6, 4.1.1.1 | (ilvN and ilvB) or (CELLY_RS09830 and pdhA) | -
D-glyceraldehyde-3-phosphate aldose-ketose-isomerase | Glyceraldehyde3-phosphate ⇌ Glycerone-phosphate | cytosol | 5.3.1.1 | tpiA | -
2-Phospho-D-glycerate 2,3-phosphomutase | 2-Phospho-D-glycerate ⇌ 3-Phosphoglycerate | cytosol | 5.4.2.1, 5.4.2.11, 5.4.2.12 | gpmI | -
alpha-D-Glucose 1-phosphate 1,6-phosphomutase | Glucose-1-phosphate ⇌ D-glucose-6-phosphate | cytosol | 5.4.2.2, 5.4.2.5 | CELLY_RS12890 | -
alpha-D-Glucose 6-phosphate ketol-isomerase | D-glucose-6-phosphate ⇌ beta-D-Glucose 6-phosphate | cytosol | 5.1.3.15, 5.3.1.9 | pgi | -
beta-D-Glucose 6-phosphate ketol-isomerase | beta-D-Glucose 6-phosphate ⇌ D-fructose-6-phosphate | cytosol | 5.3.1.9 | pgi | -
D-glucose 1-epimerase | D-Glucose ⇌ beta-D-Glucose | cytosol | 5.1.3.3 | CELLY_RS05540 and CELLY_RS02080 | -

Subsystem: Glycolysis / Gluconeogenesis